. (ModelSEED/MicrobiomeNotebooks): Reactions with no subsystem (part 1 of 2)
Organism: an organism or community that the file does not name
209 reactions and 204 genes.

reaction | equation | compartment | EC | gene rule | PMID
rxn05457_c0: [Acyl-carrier-protein] acetyltransferase | CoA + Myristoyl-ACP <-> Myristoyl-CoA + ACP | cytosol | - | DDCNLE_01350 or DDCNLE_13500 | -
rxn05459_c0: stearyl-ACP:[acyl-carrier-protein] transferase | CoA + H+ + Octodecanoyl-ACP <-> strcoa + ACP | cytosol | 2.3.1.3 | DDCNLE_14220 | -
rxn08017_c0: acyl-[acyl-carrier-protein] synthetase  (n-C16:1) | ATP + ACP + hexadecenoate -> PPi + AMP + 2 H+ + Hexadecenoyl-ACP | cytosol | 6.2.1.20 | DDCNLE_01615 or DDCNLE_13455 | -
rxn08020_c0: laurate-[acyl-carrier-protein] ligase | ATP + ddca + ACP -> PPi + AMP + H+ + Dodecanoyl-ACP | cytosol | 6.2.1.20 | DDCNLE_01615 or DDCNLE_13455 | -
rxn08546_c0: glycerol-3-phosphate acyltransferase (C12:0) | Glycerol-3-phosphate + Dodecanoyl-ACP -> ACP + 1-dodecanoyl-sn-glycerol 3-phosphate | cytosol | 2.3.1.15 | DDCNLE_01615 or DDCNLE_13455 | -
rxn08015_c0: acyl-[acyl-carrier-protein] synthetase  (n-C14:1) | ATP + ACP + tetradecenoate -> PPi + AMP + 2 H+ + Tetradecenoyl-ACP | cytosol | 6.2.1.20 | DDCNLE_01615 or DDCNLE_13455 | -
rxn08548_c0: glycerol-3-phosphate acyltransferase (C14:1) | 2 H+ + Glycerol-3-phosphate + Tetradecenoyl-ACP -> ACP + 1-tetradec-7-enoyl-sn-glycerol 3-phosphate | cytosol | 2.3.1.15 | DDCNLE_01615 or DDCNLE_13455 | -
bio1: GramNegativeBiomass | 0.0332 DNA + 0.6256 Protein + 0.2202 mRNA + 0.00548423 CoM + 0.00548423 5-O-({[(2S)-1-{[(1S)-1-carboxylato-4-{[(1S)-1-carboxylato-4-{[(1S)-1,3-dicarboxylatopropyl]amino}-4-oxobutyl]amino}-4-oxobutyl]amino}-1-oxopropan-2-yl]oxy}phosphinato)-1-deoxy-1-(8-hydroxy-2,4-dioxo-2H-pyrimido[4,5-b]quinolin-3-id-10(4H)-yl)-D-ribitol + 0.00548423 Calomide + 0.00548423 HTP + 0.00548423 Tetrahydrofolate + 0.00548423 Acetyl-CoA + 0.00548423 CoA + 0.00548423 NAD + 0.00548423 NADH + 0.00548423 NADP + 0.00548423 NADPH + 0.00548423 Succinyl-CoA + 0.00548423 methanofuran b + 0.00548423 Putrescine + 0.00548423 Spermidine + 0.00548423 ACP + 0.0106068 2,3-bis-O-geranylgeranyl-sn-glycero-1-phosphoethanolamine + 0.0106068 (2S)-2,3-bis{[(3R,7R,11R)-3,7,11,15-tetramethylhexadecyl]oxy}propyl (1S,2R,3S,4S,5R,6R)-2,3,4,6-tetrahydroxy-5-(phosphonatooxy)cyclohexyl phosphate + 0.0106068 2,3-O-diphytanyl-sn-glycero-1-phospho-myo-inositol + 0.0106068 2,3-O-phytanyl-sn-glycero-1-phosphoethanolamine + 0.0106068 (2S,8S,12E,16E,20E)-2-azaniumyl-13,17,21,25-tetramethyl-5-oxido-8-{[(2E,6E,10E)-3,7,11,15-tetramethylhexadeca-2,6,10,14-tetraen-1-yl]oxy}-4,6,10-trioxa-5-phosphahexacosa-12,16,20,24-tetraen-1-oate 5-oxide + 0.0106068 (2S,8S,13R,17R,21R)-2-azaniumyl-13,17,21,25-tetramethyl-5-oxido-8-{[(3R,7R,11R)-3,7,11,15-tetramethylhexadecyl]oxy}-4,6,10-trioxa-5-phosphahexacosan-1-oate 5-oxide + 0.00432681 UDP-glucose + 0.00432681 UDP-galactose + 0.00432681 UDP-N-acetyl-D-galactosamine + 0.00432681 UDPglucuronate + 40 ATP + 40 H2O -> 0.00548423 Dimethylbenzimidazole + 0.00548423 Cobinamide + 39.9945 ADP + 0.00548423 apo-ACP + 39.9945 Phosphate + 40 H+ + Biomass | cytosol | - | - | -
rxn12637_c0: aminopeptidase | H2O + gly-asp-L <-> Glycine + L-Aspartate | cytosol | 3.4.13.18 | DDCNLE_01985 or DDCNLE_01110 | -
rxn12846_c0: Gly-Phe aminopeptidase | H2O + Gly-Phe <-> Glycine + L-Phenylalanine | cytosol | 3.4.11.2 | DDCNLE_01985 or DDCNLE_01110 | -
rxn12641_c0: aminopeptidase | H2O + L-alanylglycine <-> Glycine + L-Alanine | cytosol | 3.4.13.18 | DDCNLE_01985 or DDCNLE_01110 | -
rxn12847_c0: Gly-Try aminopeptidase | H2O + Gly-Tyr <-> Glycine + L-Tyrosine | cytosol | 3.4.11.2 | DDCNLE_01985 or DDCNLE_01110 | -
rxn12646_c0: aminopeptidase | H2O + Gly-Gln <-> Glycine + L-Glutamine | cytosol | 3.4.13.18 | DDCNLE_01985 or DDCNLE_01110 | -
rxn12844_c0: Gly-Cys aminopeptidase | H2O + Gly-Cys <-> Glycine + L-Cysteine | cytosol | 3.4.11.2 | DDCNLE_01985 or DDCNLE_01110 | -
rxn12634_c0: methionyl aminopeptidase | H2O + gly-glu-L <-> L-Glutamate + Glycine | cytosol | - | DDCNLE_01985 or DDCNLE_01110 | -
rxn01210_c0: 10-Formyltetrahydrofolate:L-glutamate ligase (ADP-forming) | ATP + L-Glutamate + 10-Formyltetrahydrofolate -> ADP + Phosphate + H+ + 10-Formyl-THF-L-glutamate | cytosol | 6.3.2.12, 6.3.2.17 | DDCNLE_07605 and DDCNLE_07605 | -
rxn05296_c0: Protein synthesis (B. subtilis) | 0.760143 L-Alanine + 27.7021 H2O + 35.617 ATP + 0.437749 L-Arginine + 0.356744 L-Asparagine + 0.356744 L-Aspartate + 0.135503 L-Cysteine + 0.38947 L-Glutamine + 0.38947 L-Glutamate + 0.9066 Glycine + 0.140237 L-Histidine + 0.429905 L-Isoleucine + 0.666697 L-Leucine + 0.507799 L-Lysine + 0.227461 L-Methionine + 0.274117 L-Phenylalanine + 0.327128 L-Proline + 0.319284 L-Serine + 0.375405 L-Threonine + 0.0841142 L-Tryptophan + 0.204066 L-Tyrosine + 0.626262 L-Valine -> Protein + 35.617 ADP + 35.617 Phosphate + 35.617 H+ | cytosol | - | DDCNLE_01965 and DDCNLE_01675 and (DDCNLE_05335 or DDCNLE_05620) and DDCNLE_03570 and DDCNLE_01225 and DDCNLE_01880 and DDCNLE_02025 and DDCNLE_02000 and DDCNLE_01955 and DDCNLE_02010 and DDCNLE_13230 and DDCNLE_01130 and DDCNLE_08275 and DDCNLE_01870 and DDCNLE_00945 and (DDCNLE_01465 or DDCNLE_05615) and DDCNLE_07930 and DDCNLE_01925 and DDCNLE_12790 and DDCNLE_10540 and DDCNLE_08385 and DDCNLE_01915 and DDCNLE_01875 and DDCNLE_08390 and DDCNLE_01580 and DDCNLE_01920 and DDCNLE_01900 and DDCNLE_03915 and DDCNLE_00775 and DDCNLE_13445 and DDCNLE_01715 and DDCNLE_05385 and DDCNLE_06245 and DDCNLE_01950 and DDCNLE_13245 and DDCNLE_10510 and DDCNLE_10000 and DDCNLE_12800 and DDCNLE_01945 and DDCNLE_01910 and DDCNLE_02005 and DDCNLE_14280 and DDCNLE_08345 and DDCNLE_01235 and DDCNLE_05475 and DDCNLE_10525 and DDCNLE_05480 and DDCNLE_01935 and DDCNLE_02015 and DDCNLE_01930 and DDCNLE_07595 and DDCNLE_10530 and (DDCNLE_05325 or DDCNLE_05630) and DDCNLE_01960 and DDCNLE_11625 and DDCNLE_10535 and DDCNLE_01470 and DDCNLE_03985 and DDCNLE_01940 and DDCNLE_10610 and DDCNLE_01585 and DDCNLE_10495 and DDCNLE_01905 and DDCNLE_09995 and DDCNLE_01895 and DDCNLE_01890 and DDCNLE_01970 and DDCNLE_02280 and DDCNLE_13240 and DDCNLE_01885 and DDCNLE_14225 and DDCNLE_11615 and (DDCNLE_05330 or DDCNLE_05625) and DDCNLE_05900 and DDCNLE_10720 | -
rxn12640_c0: methionyl aminopeptidase | H2O + ala-L-glu-L <-> L-Glutamate + L-Alanine | cytosol | - | DDCNLE_01985 or DDCNLE_01110 | -
rxn12644_c0: methionyl aminopeptidase | H2O + ala-L-Thr-L <-> L-Alanine + L-Threonine | cytosol | - | DDCNLE_01985 or DDCNLE_01110 | -
rxn12639_c0: aminopeptidase | H2O + Ala-Gln <-> L-Alanine + L-Glutamine | cytosol | 3.4.13.18 | DDCNLE_01110 | -
rxn12633_c0: aminopeptidase | H2O + ala-L-asp-L <-> L-Alanine + L-Aspartate | cytosol | 3.4.13.18 | DDCNLE_01985 or DDCNLE_01110 | -
rxn12642_c0: aminopeptidase | H2O + Ala-His <-> L-Alanine + L-Histidine | cytosol | 3.4.13.18 | DDCNLE_01985 or DDCNLE_01110 | -
rxn12636_c0: methionyl aminopeptidase | H2O + H+ + met-L-ala-L <-> L-Alanine + L-Methionine | cytosol | - | DDCNLE_01985 or DDCNLE_01110 | -
rxn12635_c0: aminopeptidase | H2O + Gly-Met <-> Glycine + L-Methionine | cytosol | 3.4.13.18 | DDCNLE_01985 or DDCNLE_01110 | -
rxn12845_c0: Gly-Leu aminopeptidase | H2O + Gly-Leu <-> Glycine + L-Leucine | cytosol | 3.4.11.2 | DDCNLE_01985 or DDCNLE_01110 | -
rxn12645_c0: methionyl aminopeptidase | H2O + gly-asn-L <-> Glycine + L-Asparagine | cytosol | - | DDCNLE_01985 or DDCNLE_01110 | -
rxn10424_c0: 7-mercaptoheptanoate synthase | 7-oxoheptanoic acid + NADH + H+ + L-Cysteine -> 7-mercaptoheptanoic acid + NAD + L-Serine | cytosol | - | - | -
rxn00953_c0: L-Serine hydro-lyase (adding homocysteine) | L-Serine + Homocysteine <-> H2O + Cystathionine | cytosol | 4.2.1.22 | DDCNLE_08760 | -
rxn08668_c0: Glycerophosphodiester phosphodiesterase (Glycerophosphoserine) | H2O + Glycerophosphoserine <-> L-Serine + H+ + Glycerol-3-phosphate | cytosol | 3.1.4.46 | DDCNLE_04680 | -
rxn10262_c0: isopentadecanoyl-CDPdiacylglycerol:sn-glycerol-3-phosphate 3-phosphatidyltransferase | Glycerol-3-phosphate + CDP-1,2-diisopentadecanoylglycerol <-> CMP + Diisopentadecanoylphosphatidylglycerophosphate | cytosol | 2.7.8.5 | DDCNLE_10035 | -
rxn10263_c0: anteisopentadecanoyl-CDPdiacylglycerol:sn-glycerol-3-phosphate 3-phosphatidyltransferase | Glycerol-3-phosphate + CDP-1,2-dianteisopentadecanoylglycerol <-> CMP + Dianteisopentadecanoylphosphatidylglycerophosphate | cytosol | 2.7.8.5 | DDCNLE_10035 | -
rxn09111_c0: Phosphatidylglycerol synthase (n-C16:0) | Glycerol-3-phosphate + CDP-1,2-dihexadecanoylglycerol <-> CMP + Phosphatidylglycerophosphate dihexadecanoyl | cytosol | 2.7.8.5 | DDCNLE_10035 | -
rxn09114_c0: Phosphatidylglycerol synthase (n-C18:1) | Glycerol-3-phosphate + CDP-1,2-dioctadec-11-enoylglycerol <-> CMP + Phosphatidylglycerophosphate dioctadec-11-enoyl | cytosol | 2.7.8.5 | DDCNLE_10035 | -
rxn10264_c0: isohexadecanoyl-CDPdiacylglycerol:sn-glycerol-3-phosphate 3-phosphatidyltransferase | Glycerol-3-phosphate + CDP-1,2-diisohexadecanoylglycerol <-> CMP + Diisohexadecanoylphosphatidylglycerophosphate | cytosol | 2.7.8.5 | DDCNLE_10035 | -
rxn09113_c0: Phosphatidylglycerol synthase (n-C18:0) | Glycerol-3-phosphate + CDP-1,2-dioctadecanoylglycerol <-> CMP + Phosphatidylglycerophosphate dioctadecanoyl | cytosol | 2.7.8.5 | DDCNLE_10035 | -
rxn09110_c0: Phosphatidylglycerol synthase (n-C14:1) | Glycerol-3-phosphate + CDP-1,2-ditetradec-7-enoylglycerol <-> CMP + Phosphatidylglycerophosphate ditetradec-7-enoyl | cytosol | 2.7.8.5 | DDCNLE_10035 | -
rxn10260_c0: anteisoheptadecanoyl-CDPdiacylglycerol:sn-glycerol-3-phosphate 3-phosphatidyltransferase | Glycerol-3-phosphate + CDP-1,2-dianteisoheptadecanoylglycerol <-> CMP + Dianteisoheptadecanoylphosphatidylglycerophosphate | cytosol | 2.7.8.5 | DDCNLE_10035 | -
rxn09109_c0: Phosphatidylglycerol synthase (n-C14:0) | Glycerol-3-phosphate + CDP-1,2-ditetradecanoylglycerol <-> CMP + Phosphatidylglycerophosphate ditetradecanoyl | cytosol | 2.7.8.5 | DDCNLE_10035 | -
rxn10259_c0: isoheptadecanoyl-CDPdiacylglycerol:sn-glycerol-3-phosphate 3-phosphatidyltransferase | Glycerol-3-phosphate + CDP-1,2-diisoheptadecanoylglycerol <-> CMP + Diisoheptadecanoylphosphatidylglycerophosphate | cytosol | 2.7.8.5 | DDCNLE_10035 | -
rxn08549_c0: glycerol-3-phosphate acyltransferase (C16:0) | 2 H+ + Glycerol-3-phosphate + Palmitoyl-ACP -> ACP + 1-hexadecanoyl-sn-glycerol 3-phosphate | cytosol | 2.3.1.15 | DDCNLE_01615 or DDCNLE_13455 | -
rxn10261_c0: isotetradecanoyl-CDPdiacylglycerol:sn-glycerol-3-phosphate 3-phosphatidyltransferase | Glycerol-3-phosphate + CDP-1,2-diisotetradecanoylglycerol <-> CMP + Diisotetradecanoylphosphatidylglycerophosphate | cytosol | 2.7.8.5 | DDCNLE_10035 | -
rxn09108_c0: Phosphatidylglycerol synthase (n-C12:0) | Glycerol-3-phosphate + CDP-1,2-didodecanoylglycerol <-> CMP + Phosphatidylglycerophosphate didodecanoyl | cytosol | 2.7.8.5 | DDCNLE_10035 | -
rxn09112_c0: Phosphatidylglycerol synthase (n-C16:1) | Glycerol-3-phosphate + CDP-1,2-dihexadec-9-enoylglycerol <-> CMP + Phosphatidylglycerophosphate dihexadec-9-enoyl | cytosol | 2.7.8.5 | DDCNLE_10035 | -
rxn08084_c0: 1-tetradecanoyl-sn-glycerol 3-phosphate O-acyltransferase (n-C14:0) | H+ + Myristoyl-ACP + 1-tetradecanoyl-sn-glycerol 3-phosphate -> ACP + 1,2-ditetradecanoyl-sn-glycerol 3-phosphate | cytosol | 2.3.1.51 | DDCNLE_07450 | -
rxn08307_c0: CDP-diacylglycerol synthetase (n-C14:0) | CTP + 1,2-ditetradecanoyl-sn-glycerol 3-phosphate -> PPi + H+ + CDP-1,2-ditetradecanoylglycerol | cytosol | 2.7.7.41 | DDCNLE_08250 | -
rxn00816_c0: Lactose galactohydrolase | H2O + LACT <-> D-Glucose + Galactose | cytosol | 3.2.1.108, 3.2.1.23 | DDCNLE_03865 or DDCNLE_03870 | -
rxn08934_c0: Maltodextrin glucosidase (maltopentaose) | H2O + Maltopentaose <-> D-Glucose + Maltotetraose | cytosol | - | DDCNLE_06665 | -
rxn08935_c0: Maltodextrin glucosidase (maltohexaose) | H2O + Maltohexaose <-> D-Glucose + Maltopentaose | cytosol | - | DDCNLE_06665 | -
rxn08933_c0: Maltodextrin glucosidase (maltotetraose) | H2O + Maltotetraose <-> D-Glucose + Amylotriose | cytosol | - | DDCNLE_03830 | -
rxn08936_c0: Maltodextrin glucosidase (maltoheptaose) | H2O + Maltoheptaose <-> D-Glucose + Maltohexaose | cytosol | - | DDCNLE_03830 | -
rxn09978_c0: beta-glucosidase (methyl-alpha-D-glucoside) | H2O + alpha-Methyl-D-glucoside <-> D-Glucose + Methanol | cytosol | 3.2.1.21 | DDCNLE_04590 or DDCNLE_07420 | -
rxn09979_c0: beta-glucosidase | H2O + beta-Methylglucoside <-> D-Glucose + Methanol | cytosol | 3.2.1.21 | DDCNLE_04590 or DDCNLE_07420 | -
rxn08129_c0: Amylomaltase (maltohexaose) | Maltose + Maltohexaose <-> D-Glucose + Maltoheptaose | cytosol | 2.4.1.25 | DDCNLE_13175 | -
rxn08942_c0: Maltodextrin phosphorylase (maltohexaose) | Phosphate + Maltohexaose <-> Glucose-1-phosphate + Maltopentaose | cytosol | - | DDCNLE_10130 or DDCNLE_13170 | -
rxn08941_c0: Maltodextrin phosphorylase (maltopentaose) | Phosphate + Maltopentaose <-> Glucose-1-phosphate + Maltotetraose | cytosol | - | DDCNLE_10130 or DDCNLE_13170 | -
rxn05740_c0: 1,4-alpha-glucan-branching enzyme | Phosphate + Glycogen <-> Glucose-1-phosphate + glycogen(n-1) | cytosol | - | DDCNLE_10130 or DDCNLE_13170 | -
rxn08615_c0: glycogen synthase (ADPGlc) | ADPglucose + glycogen(n-1) <-> ADP + Glycogen | cytosol | 2.4.1.21 | DDCNLE_10125 | -
rxn11944_c0: Methyltransferase | S-Adenosyl-L-methionine + Tetrahydropteroyltri-L-glutamate -> S-Adenosyl-homocysteine + H+ + 5-Methyltetrahydropteroyltri-L-glutamate | cytosol | 2.1.1.- | DDCNLE_10865 | -
rxn04016_c0: S-adenosyl-L-methionine:(E)-prop-1-ene-1,2,3-tricarboxylate 2'-O-methyltransferase | S-Adenosyl-L-methionine + trans-Aconitate <-> S-Adenosyl-homocysteine + (E)-3-(Methoxycarbonyl)pent-2-enedioate | cytosol | 2.1.1.144 | DDCNLE_07385 | -
rxn08296_c0: diacylglycerol kinase (n-C14:1) | ATP + 1,2-Diacyl-sn-glycerol ditetradec-7-enoyl -> ADP + 1,2-ditetradec-7-enoyl-sn-glycerol 3-phosphate | cytosol | 2.7.1.107 | DDCNLE_06100 | -
rxn08308_c0: CDP-diacylglycerol synthetase (n-C14:1) | CTP + 1,2-ditetradec-7-enoyl-sn-glycerol 3-phosphate -> PPi + H+ + CDP-1,2-ditetradec-7-enoylglycerol | cytosol | 2.7.7.41 | DDCNLE_08250 | -
rxn10254_c0: anteisoheptadecanoyl-Diacylglycerol kinase | ATP + 1,2-Dianteisoheptadecanoyl-sn-glycerol <-> ADP + 1,2-dianteisoheptadecanoyl-sn-glycerol 3-phosphate | cytosol | 2.7.1.107 | DDCNLE_06100 | -
rxn10221_c0: anteisoheptadecanoyl-phosphatidate cytidylyltransferase | CTP + 1,2-dianteisoheptadecanoyl-sn-glycerol 3-phosphate -> PPi + H+ + CDP-1,2-dianteisoheptadecanoylglycerol | cytosol | 2.7.7.41 | DDCNLE_08250 | -
rxn08669_c0: Glycerophosphodiester phosphodiesterase (Glycerophosphoglycerol) | H2O + Glycerophosphoglycerol -> H+ + Glycerol-3-phosphate + Glycerol | cytosol | 3.1.4.46 | DDCNLE_04680 | -
rxn08971_c0: NADH dehydrogenase (menaquinone-8 & 0 protons) | NADH + H+ + Menaquinone 8 -> NAD + Menaquinol 8 | cytosol | 1.6.5.3 | DDCNLE_05010 | -
rxn08976_c0: quinone reductase | NADH + H+ + 2-Demethylmenaquinone 8 -> NAD + 2-Demethylmenaquinol 8 | cytosol | 1.6.5.2, 1.6.5.3 | DDCNLE_05010 | -
rxn05401_c0: 13-methyl-3-oxo-tetra-decanoyl-ACP:NADP+ oxidoreductase | NADPH + H+ + 13-methyl-3-oxo-tetra-decanoyl-ACP <-> NADP + 13-methyl-3-hydroxy-tetra-decanoyl-ACP | cytosol | 1.1.1.0 | DDCNLE_13490 | -
rxn03264_c0: ATP:L-selenomethione S-adenosyltransferase | H2O + ATP + Selenomethionine -> Phosphate + PPi + H+ + Se-Adenosylselenomethionine | cytosol | 2.5.1.6 | DDCNLE_12655 | -
rxn05418_c0: 8-methyl-3-oxo-nonanoyl-ACP:NADP+ oxidoreductase | NADPH + H+ + 8-methyl-3-oxo-nonanoyl-ACP <-> NADP + 8-methyl-3-hydroxy-nonanoyl-ACP | cytosol | 1.1.1.0 | DDCNLE_13490 | -
rxn10060_c0: NAD kinase (dTTP) | NAD + TTP -> NADP + H+ + dTDP | cytosol | 2.7.1.23 | DDCNLE_06230 | -
rxn10307_c0: palmitoyl-lipoteichoic acid synthesis (n=24), linked, N-acetylglucosamine substituted | 24 UDP-N-acetylglucosamine + Palmitoyllipoteichoic acid (n=24), linked, unsubstituted <-> 24 UDP + Palmitoyllipoteichoic acid (n=24), linked, N-acetyl-D-glucosamine | cytosol | 2.7.8.- | DDCNLE_01220 | -
rxn12638_c0: methionyl aminopeptidase | H2O + gly-pro-L -> Glycine + L-Proline | cytosol | - | DDCNLE_01985 or DDCNLE_01110 | -
rxn08078_c0: N-Acetyl-D-glucosamine(anhydrous)N-Acetylmuramyl-tetrapeptide beta -1,4-N-acetylglucosaminidase | H2O + N-Acetyl-D-glucosamine(anhydrous)N-Acetylmuramyl-tetrapeptide <-> N-Acetyl-D-glucosamine + 1,6-anhydrous-N-Acetylmuramyl-tetrapeptide | cytosol | - | DDCNLE_07300 | -
rxn08124_c0: anhydrous-N-Acetylmuramyl-tetrapeptide amidase | H2O + 1,6-anhydrous-N-Acetylmuramyl-tetrapeptide <-> L-alanine-D-glutamate-meso-2,6-diaminoheptanedioate-D-alanine + 1,6-anhydrous-N-Acetylmuramate | cytosol | - | DDCNLE_00600 or DDCNLE_02810 or DDCNLE_07205 or DDCNLE_07300 | -
rxn08076_c0: N-Acetyl-D-glucosamine(anhydrous)N-Acetylmuramyl-tetrapeptide amidase | H2O + N-Acetyl-D-glucosamine(anhydrous)N-Acetylmuramyl-tetrapeptide <-> L-alanine-D-glutamate-meso-2,6-diaminoheptanedioate-D-alanine + N-Acetyl-D-glucosamine(anhydrous)N-Acetylmuramic acid | cytosol | - | DDCNLE_00600 or DDCNLE_02810 or DDCNLE_07205 or DDCNLE_07300 | -
rxn08073_c0: N-Acetyl-D-glucosamine(anhydrous)N-Acetylmuramyl-tripeptide amidase | H2O + N-Acetyl-D-glucosamine(anhydrous)N-Acetylmuramyl-tripeptide <-> L-alanine-D-glutamate-meso-2,6-diaminoheptanedioate + N-Acetyl-D-glucosamine(anhydrous)N-Acetylmuramic acid | cytosol | - | DDCNLE_00600 or DDCNLE_02810 or DDCNLE_07205 or DDCNLE_07300 | -
rxn08123_c0: anhydrous-N-Acetylmuramyl-tripeptide amidase | H2O + 1,6-anhydrous-N-Acetylmuramyl-tripeptide <-> L-alanine-D-glutamate-meso-2,6-diaminoheptanedioate + 1,6-anhydrous-N-Acetylmuramate | cytosol | - | DDCNLE_00600 or DDCNLE_02810 or DDCNLE_07205 or DDCNLE_07300 | -
rxn08792_c0: lactate oxidation | L-Lactate + Ubiquinone-8 -> Pyruvate + Ubiquinol-8 | cytosol | 1.1.2.3 | DDCNLE_06885 or DDCNLE_13770 | -
rxn00460_c0: UTP:pyruvate 2-O-phosphotransferase | Pyruvate + UTP -> UDP + Phosphoenolpyruvate + H+ | cytosol | 2.7.1.40 | DDCNLE_01560 | -
rxn00411_c0: CTP:pyruvate 2-O-phosphotransferase | Pyruvate + CTP -> Phosphoenolpyruvate + H+ + CDP | cytosol | 2.7.1.40 | DDCNLE_01560 | -
rxn10256_c0: isopentadecanoyl-Diacylglycerol kinase | ATP + 1,2-Diisopentadecanoyl-sn-glycerol <-> ADP + 1,2-diisopentadecanoyl-sn-glycerol 3-phosphate | cytosol | 2.7.1.107 | DDCNLE_06100 | -
rxn10223_c0: isopentadecanoyl-phosphatidate cytidylyltransferase | CTP + 1,2-diisopentadecanoyl-sn-glycerol 3-phosphate -> PPi + H+ + CDP-1,2-diisopentadecanoylglycerol | cytosol | 2.7.7.41 | DDCNLE_08250 | -
rxn10314_c0: anteisopentadecanoyl-lipoteichoic acid synthesis (n=24), linked, N-acetylglucosamine substituted | 24 UDP-N-acetylglucosamine + Anteisopentadecanoyllipoteichoic acid (n=24), linked, unsubstituted <-> 24 UDP + Anteisopentadecanoyllipoteichoic acid (n=24), linked, N-acetyl-D-glucosamine | cytosol | 2.7.8.- | DDCNLE_01220 | -
rxn08300_c0: diacylglycerol kinase (n-C18:1) | ATP + 1,2-Diacyl-sn-glycerol dioctadec-11-enoyl <-> ADP + 1,2-dioctadec-11-enoyl-sn-glycerol 3-phosphate | cytosol | 2.7.1.107 | DDCNLE_06100 | -
rxn08312_c0: CDP-diacylglycerol synthetase (n-C18:1) | CTP + 1,2-dioctadec-11-enoyl-sn-glycerol 3-phosphate -> PPi + H+ + CDP-1,2-dioctadec-11-enoylglycerol | cytosol | 2.7.7.41 | DDCNLE_08250 | -
rxn08297_c0: diacylglycerol kinase (n-C16:0) | ATP + 1,2-Diacyl-sn-glycerol dihexadecanoyl -> ADP + 1,2-dihexadecanoyl-sn-glycerol 3-phosphate | cytosol | 2.7.1.107 | DDCNLE_06100 | -
rxn08309_c0: CDP-diacylglycerol synthetase (n-C16:0) | CTP + 1,2-dihexadecanoyl-sn-glycerol 3-phosphate -> PPi + H+ + CDP-1,2-dihexadecanoylglycerol | cytosol | 2.7.7.41 | DDCNLE_08250 | -
rxn05410_c0: 4-methyl-3-oxo-pentanoyl-ACP:NADP+ oxidoreductase | NADPH + H+ + 4-methyl-3-oxo-pentanoyl-ACP <-> NADP + 4-methyl-3-hydroxy-pentanoyl-ACP | cytosol | 1.1.1.0 | DDCNLE_13490 | -
rxn05422_c0: 10-methyl-3-oxo-undecanoyl-ACP:NADP+ oxidoreductase | NADPH + H+ + 10-methyl-3-oxo-undecanoyl-ACP <-> NADP + 10-methyl-3-hydroxy-undecanoyl-ACP | cytosol | 1.1.1.0 | DDCNLE_13490 | -
rxn05385_c0: 5-methyl-3-oxo-hexanoyl-ACP:NADP+ oxidoreductase | NADPH + H+ + 5-methyl-3-oxo-hexanoyl-ACP <-> NADP + 5-methyl-3-hydroxy-hexanoyl-ACP | cytosol | 1.1.1.0 | DDCNLE_13490 | -
rxn05386_c0: 5-methyl-3-hydroxy-hexanoyl-ACP hydro-lyase | 5-methyl-3-hydroxy-hexanoyl-ACP <-> H2O + 5-methyl-trans-hex-2-enoyl-ACP | cytosol | 4.2.1.0 | DDCNLE_13475 | -
rxn03406_c0: Undecaprenyl-diphospho-N-acetylmuramoyl-(N-acetylglucosamine)- | ATP + NH3 + Undecaprenyl-diphospho-N-acetylmuramoyl-(N-acetylglucosamine)-L-alanyl-D-glutamyl-L-lysyl-D-alanyl-D-alanine -> ADP + Phosphate + H+ + Undecaprenyl-diphospho-N-acetylmuramoyl-(N-acetylglucosamine)-L-alanyl-D-glutaminyl-L-lysyl-D-alanyl-D-alanine | cytosol | 6.3.1.2 | DDCNLE_02045 | -
rxn09562_c0: guanylate kinase (GMP:dATP) | H+ + dATP + GMP <-> GDP + dADP | cytosol | - | DDCNLE_07520 or DDCNLE_10740 | -
rxn01259_c0: Isomaltose 6-alpha-D-glucanohydrolase | H2O + Brachiose -> 2 D-Glucose | cytosol | 3.2.1.10 | DDCNLE_03830 | -
rxn07976_c0: 3-hydroxyacyl-[acyl-carrier-protein] dehydratase (n-C12:1) | (R)-3-hydroxy-cis-dodec-5-enoyl-[acyl-carrier protein] <-> H2O + trans-3-cis-5-dodecenoyl-[acyl-carrier protein] | cytosol | 4.2.1.61 | DDCNLE_13475 | -
rxn08893_c0: murein D,D-carboxypeptidase (murein5p4p) (periplasm) | H2O + two linked disacharide pentapeptide and tetrapeptide murein units (uncrosslinked, middle of chain) <-> D-Alanine + two linked disacharide tetrapeptide murein units (uncrosslinked, middle of chain) | cytosol | 3.4.16.4 | DDCNLE_01565 or DDCNLE_05875 or DDCNLE_06050 or DDCNLE_07760 or DDCNLE_10760 | -
rxn08890_c0: murein D,D-carboxypeptidase (murein5px4p) (periplasm) | H2O + two disacharide linked murein units, pentapeptide crosslinked tetrapeptide (A2pm->D-ala) (middle of chain) <-> D-Alanine + two disacharide linked murein units, tetrapeptide corsslinked tetrapeptide (A2pm->D-ala) (middle of chain) | cytosol | 3.4.16.4 | DDCNLE_01565 or DDCNLE_05875 or DDCNLE_06050 or DDCNLE_07760 or DDCNLE_10760 | -
rxn08895_c0: murein D,D-endopeptidase (murein4px4p) (periplasm) | H2O + two disacharide linked murein units, tetrapeptide corsslinked tetrapeptide (A2pm->D-ala) (middle of chain) <-> two linked disacharide tetrapeptide murein units (uncrosslinked, middle of chain) | cytosol | - | DDCNLE_01565 or DDCNLE_05875 or DDCNLE_06050 or DDCNLE_07760 or DDCNLE_10760 | -
rxn05389_c0: 7-methyl-3-oxo-octanoyl-ACP:NADP+ oxidoreductase | NADPH + H+ + 7-methyl-3-oxo-octanoyl-ACP <-> NADP + 7-methyl-3-hydroxy-octanoyl-ACP | cytosol | 1.1.1.0 | DDCNLE_13490 | -